A KEGG organism pathway
Organism: Tsukamurella tyrosinosolvens (Prokaryotes > Bacteria > Actinomycetota > Tsukamurella)
Derived from the reference map by orthology, which does not show that the pathway is active here.

Reaction sequence 1
1) ADP => dADP. dADP + Thioredoxin disulfide + H2O <=> Thioredoxin + ADP (R02017, EC 1.17.4.1). Catalysed by ribonucleoside-diphosphate reductase alpha chain: ASU32_16935; ribonucleoside-diphosphate reductase beta chain: ASU32_16660.
2) dADP <=> dATP. ATP + dADP <=> ADP + dATP (R01137, EC 2.7.4.6). Catalysed by nucleoside-diphosphate kinase: ASU32_08315.
3) New starting compound: GDP => dGDP. dGDP + Thioredoxin disulfide + H2O <=> GDP + Thioredoxin (R02019, EC 1.17.4.1). Catalysed by ribonucleoside-diphosphate reductase alpha chain: ASU32_16935; ribonucleoside-diphosphate reductase beta chain: ASU32_16660.
4) dGDP <=> dGTP. ATP + dGDP <=> ADP + dGTP (R01857, EC 2.7.4.6). Catalysed by nucleoside-diphosphate kinase: ASU32_08315.
5) New starting compound: CDP => dCDP. dCDP + Thioredoxin disulfide + H2O <=> Thioredoxin + CDP (R02024, EC 1.17.4.1). Catalysed by ribonucleoside-diphosphate reductase alpha chain: ASU32_16935; ribonucleoside-diphosphate reductase beta chain: ASU32_16660.
6) dCDP <=> dCTP. ATP + dCDP <=> ADP + dCTP (R02326, EC 2.7.4.6). Catalysed by nucleoside-diphosphate kinase: ASU32_08315.
7) New starting compound: UDP <=> dUDP. dUDP + Thioredoxin disulfide + H2O <=> Thioredoxin + UDP (R02018, EC 1.17.4.1). Catalysed by ribonucleoside-diphosphate reductase alpha chain: ASU32_16935; ribonucleoside-diphosphate reductase beta chain: ASU32_16660.
8) dUDP <=> dUTP. ATP + dUDP <=> ADP + dUTP (R02331, EC 2.7.4.6). Catalysed by nucleoside-diphosphate kinase: ASU32_08315.

Reaction sequence 2
1) UDP <=> dUDP. Reaction R02018 (ASU32_16935, ASU32_16660), as in step 7 of reaction sequence 1.
2) dUDP <=> dUTP. Reaction R02331 (ASU32_08315), as in step 8 of reaction sequence 1.
3) dUTP => dUMP. dUTP + H2O <=> dUMP + Diphosphate (R02100, EC 3.6.1.23). Catalysed by dUTP diphosphatase: ASU32_10115.
4) dUMP => dTMP. dUMP + 5,10-Methylenetetrahydrofolate <=> Dihydrofolate + dTMP (R02101, EC 2.1.1.45). Catalysed by thymidylate synthase: ASU32_09540.
5) dTMP => dTDP. ATP + dTMP <=> ADP + dTDP (R02094, EC 2.7.4.9). Catalysed by dTMP kinase: ASU32_17705.
6) dTDP <=> dTTP. ATP + dTDP <=> ADP + dTTP (R02093, EC 2.7.4.6). Catalysed by nucleoside-diphosphate kinase: ASU32_08315.

Reaction sequence 3
1) IMP => Xanthosine 5'-phosphate. IMP + NAD+ + H2O <=> Xanthosine 5'-phosphate + NADH + H+ (R01130, EC 1.1.1.205). Catalysed by IMP dehydrogenase: ASU32_18490, ASU32_18495.
2) Xanthosine 5'-phosphate => GMP. ATP + Xanthosine 5'-phosphate + Ammonia <=> AMP + Diphosphate + GMP (R01230, EC 6.3.5.2). Catalysed by GMP synthase (glutamine-hydrolysing): ASU32_18470. Alternatively: ATP + Xanthosine 5'-phosphate + L-Glutamine + H2O <=> AMP + Diphosphate + GMP + L-Glutamate (R01231, EC 6.3.5.2). Catalysed by GMP synthase (glutamine-hydrolysing): ASU32_18470.
3) GMP <=> GDP. ATP + GMP <=> ADP + GDP (R00332, EC 2.7.4.8). Catalysed by guanylate kinase: ASU32_14260.
4) GDP <=> GTP. ATP + GDP <=> ADP + GTP (R00330, EC 2.7.4.6). Catalysed by nucleoside-diphosphate kinase: ASU32_08315.

Reaction sequence 4
1) UMP <=> UDP. ATP + UMP <=> ADP + UDP (R00158, EC 2.7.4.22). Catalysed by uridylate kinase: ASU32_09060.
2) UDP <=> UTP. ATP + UDP <=> ADP + UTP (R00156, EC 2.7.4.6). Catalysed by nucleoside-diphosphate kinase: ASU32_08315.
3) UTP => CTP. ATP + UTP + Ammonia <=> ADP + Orthophosphate + CTP (R00571, EC 6.3.4.2). Catalysed by CTP synthase: ASU32_12845. Alternatively: ATP + UTP + L-Glutamine + H2O <=> ADP + Orthophosphate + CTP + L-Glutamate (R00573, EC 6.3.4.2). Catalysed by CTP synthase: ASU32_12845.
4) CTP <=> CDP. ATP + CDP <=> ADP + CTP (R00570, EC 2.7.4.6). Catalysed by nucleoside-diphosphate kinase: ASU32_08315.

Reaction sequence 5 (genes listed for only part of it)
1) AMP => IMP. Reaction R00181. No gene is listed for this step.
2) IMP => Inosine. IMP + H2O <=> Inosine + Orthophosphate (R01126, EC 3.1.3.5). Catalysed by 5'-nucleotidase: ASU32_11715; 5'-nucleotidase: ASU32_02860.
3) From the substrate of step 1: AMP => Adenosine. AMP + H2O <=> Adenosine + Orthophosphate (R00183, EC 3.1.3.5). Catalysed by 5'-nucleotidase: ASU32_11715; 5'-nucleotidase: ASU32_02860.
4) Adenosine => Inosine. Adenosine + H2O <=> Inosine + Ammonia (R01560, EC 3.5.4.4). Catalysed by adenosine deaminase: ASU32_18190; purine-nucleoside/S-methyl-5'-thioadenosine phosphorylase / adenosine deaminase: ASU32_14515.
5) Inosine <=> Hypoxanthine. Inosine + Orthophosphate <=> Hypoxanthine + alpha-D-Ribose 1-phosphate (R01863, EC 2.4.2.1). Catalysed by purine-nucleoside phosphorylase: ASU32_18155; purine-nucleoside phosphorylase: ASU32_01410; purine-nucleoside/S-methyl-5'-thioadenosine phosphorylase / adenosine deaminase: ASU32_14515.
6) Hypoxanthine => Xanthine. Hypoxanthine + NAD+ + H2O <=> Xanthine + NADH + H+ (R01768, EC 1.17.1.4). Catalysed by xanthine dehydrogenase small subunit: ASU32_11030; xanthine dehydrogenase large subunit: ASU32_11025.
7) Xanthine => Urate. Xanthine + NAD+ + H2O <=> Urate + NADH + H+ (R02103, EC 1.17.1.4). Catalysed by xanthine dehydrogenase small subunit: ASU32_11030; xanthine dehydrogenase large subunit: ASU32_11025.

Reaction sequence 6
1) IMP => N6-(1,2-Dicarboxyethyl)-AMP. GTP + IMP + L-Aspartate <=> GDP + Orthophosphate + N6-(1,2-Dicarboxyethyl)-AMP (R01135, EC 6.3.4.4). Catalysed by adenylosuccinate synthase: ASU32_02775.
2) N6-(1,2-Dicarboxyethyl)-AMP => AMP. N6-(1,2-Dicarboxyethyl)-AMP <=> Fumarate + AMP (R01083, EC 4.3.2.2). Catalysed by adenylosuccinate lyase: ASU32_20685.
3) AMP <=> ADP. ATP + AMP <=> 2 ADP (R00127, EC 2.7.4.3). Catalysed by adenylate kinase: ASU32_19685.
4) ADP <=> ATP. ATP + NDP <=> ADP + Nucleoside triphosphate (R00331, EC 2.7.4.6). Catalysed by nucleoside-diphosphate kinase: ASU32_08315.

Reaction sequence 7
1) GMP => Guanosine. GMP + H2O <=> Guanosine + Orthophosphate (R01227, EC 3.1.3.5). Catalysed by 5'-nucleotidase: ASU32_11715; 5'-nucleotidase: ASU32_02860.
2) Guanosine <=> Guanine. Guanosine + Orthophosphate <=> Guanine + alpha-D-Ribose 1-phosphate (R02147, EC 2.4.2.1). Catalysed by purine-nucleoside phosphorylase: ASU32_18155; purine-nucleoside phosphorylase: ASU32_01410; purine-nucleoside/S-methyl-5'-thioadenosine phosphorylase / adenosine deaminase: ASU32_14515.
3) Guanine => Xanthine. Guanine + H2O <=> Xanthine + Ammonia (R01676, EC 3.5.4.3). Catalysed by guanine deaminase: ASU32_11015.
4) Xanthine => Urate. Reaction R02103 (ASU32_11030, ASU32_11025), as in step 7 of reaction sequence 5.

Further reactions
Adenine <=> AMP. AMP + Diphosphate <=> Adenine + 5-Phospho-alpha-D-ribose 1-diphosphate (R00190, EC 2.4.2.7). Catalysed by adenine phosphoribosyltransferase: ASU32_10560.
Hypoxanthine => IMP. IMP + Diphosphate <=> Hypoxanthine + 5-Phospho-alpha-D-ribose 1-diphosphate (R01132, EC 2.4.2.8). Catalysed by hypoxanthine phosphoribosyltransferase: ASU32_02915.
GMP => IMP. IMP + Ammonia + NADP+ <=> GMP + NADPH + H+ (R01134, EC 1.7.1.7). Catalysed by GMP reductase: ASU32_12580.
dGTP => Deoxyguanosine. dGTP + H2O <=> Deoxyguanosine + Triphosphate (R01856, EC 3.1.5.1). Catalysed by dGTPase: ASU32_15305.
dGMP => Deoxyguanosine. dGMP + H2O <=> Deoxyguanosine + Orthophosphate (R01968, EC 3.1.3.5). Catalysed by 5'-nucleotidase: ASU32_11715; 5'-nucleotidase: ASU32_02860.
Deoxyguanosine <=> Guanine. Deoxyguanosine + Orthophosphate <=> Guanine + 2-Deoxy-D-ribose 1-phosphate (R01969, EC 2.4.2.1). Catalysed by purine-nucleoside phosphorylase: ASU32_18155; purine-nucleoside phosphorylase: ASU32_01410.
Guanine => GMP. GMP + Diphosphate <=> Guanine + 5-Phospho-alpha-D-ribose 1-diphosphate (R01229, EC 2.4.2.8). Catalysed by hypoxanthine phosphoribosyltransferase: ASU32_02915.
dGMP <=> dGDP. ATP + dGMP <=> ADP + dGDP (R02090, EC 2.7.4.8). Catalysed by guanylate kinase: ASU32_14260.
Uracil => UMP. UMP + Diphosphate <=> Uracil + 5-Phospho-alpha-D-ribose 1-diphosphate (R00966, EC 2.4.2.9). Catalysed by uracil phosphoribosyltransferase: ASU32_18170; pyrimidine operon attenuation protein / uracil phosphoribosyltransferase: ASU32_14310.
UMP => Uridine. UMP + H2O <=> Uridine + Orthophosphate (R00963, EC 3.1.3.5). Catalysed by 5'-nucleotidase: ASU32_11715; 5'-nucleotidase: ASU32_02860.
CMP => Cytidine. CMP + H2O <=> Cytidine + Orthophosphate (R00511, EC 3.1.3.5). Catalysed by 5'-nucleotidase: ASU32_11715; 5'-nucleotidase: ASU32_02860.
CMP <=> CDP. ATP + CMP <=> ADP + CDP (R00512, EC 2.7.4.25). Catalysed by CMP/dCMP kinase: ASU32_12805.
Cytidine => Uridine. Cytidine + H2O <=> Uridine + Ammonia (R01878, EC 3.5.4.5). Catalysed by cytidine deaminase: ASU32_18215.
dUMP => dUDP. ATP + dUMP <=> ADP + dUDP (R02098, EC 2.7.4.9). Catalysed by dTMP kinase: ASU32_17705.
dUMP => Deoxyuridine. dUMP + H2O <=> Deoxyuridine + Orthophosphate (R02102, EC 3.1.3.5). Catalysed by 5'-nucleotidase: ASU32_11715; 5'-nucleotidase: ASU32_02860.
dCMP => Deoxycytidine. dCMP + H2O <=> Deoxycytidine + Orthophosphate (R01664, EC 3.1.3.5). Catalysed by 5'-nucleotidase: ASU32_11715; 5'-nucleotidase: ASU32_02860.
dCMP <=> dCDP. ATP + dCMP <=> ADP + dCDP (R01665, EC 2.7.4.25). Catalysed by CMP/dCMP kinase: ASU32_12805.
Deoxycytidine => Deoxyuridine. Deoxycytidine + H2O <=> Deoxyuridine + Ammonia (R02485, EC 3.5.4.5). Catalysed by cytidine deaminase: ASU32_18215.
dCTP => dUTP. dCTP + H2O <=> dUTP + Ammonia (R02325, EC 3.5.4.13). Catalysed by dCTP deaminase: ASU32_02455.
dTMP => Thymidine. dTMP + H2O <=> Thymidine + Orthophosphate (R01569, EC 3.1.3.5). Catalysed by 5'-nucleotidase: ASU32_11715; 5'-nucleotidase: ASU32_02860.
Thymidine <=> Thymine. Thymidine + Orthophosphate <=> Thymine + 2-Deoxy-D-ribose 1-phosphate (R01570, EC 2.4.2.4). Catalysed by thymidine phosphorylase: ASU32_18210.
dTTP => dTMP. dTTP + H2O <=> dTMP + Diphosphate (R11323, EC 3.6.1.9, 3.6.1.-). Catalysed by nucleoside triphosphate diphosphatase: ASU32_05550; nucleoside triphosphate pyrophosphatase: ASU32_17855.
Inosine => Hypoxanthine. Inosine + H2O <=> Hypoxanthine + D-Ribose (R01770, EC 3.2.2.1). Catalysed by purine nucleosidase: ASU32_11545.
Adenosine <=> AMP. ATP + Adenosine <=> ADP + AMP (R00185, EC 2.7.1.20). Catalysed by adenosine kinase: ASU32_14860.
Adenosine => Adenine. Adenosine + H2O <=> Adenine + D-Ribose (R01245, EC 3.2.2.1). Catalysed by purine nucleosidase: ASU32_11545.
Adenosine <=> Adenine. Adenosine + Orthophosphate <=> Adenine + alpha-D-Ribose 1-phosphate (R01561, EC 2.4.2.1). Catalysed by purine-nucleoside phosphorylase: ASU32_18155; purine-nucleoside phosphorylase: ASU32_01410; purine-nucleoside/S-methyl-5'-thioadenosine phosphorylase / adenosine deaminase: ASU32_14515.
Xanthine => Xanthosine 5'-phosphate. Xanthosine 5'-phosphate + Diphosphate <=> Xanthine + 5-Phospho-alpha-D-ribose 1-diphosphate (R02142, EC 2.4.2.8). Catalysed by hypoxanthine phosphoribosyltransferase: ASU32_02915.
Xanthosine 5'-phosphate => Xanthosine. Xanthosine 5'-phosphate + H2O <=> Xanthosine + Orthophosphate (R02719, EC 3.1.3.5). Catalysed by 5'-nucleotidase: ASU32_11715; 5'-nucleotidase: ASU32_02860.
Xanthosine => Xanthine. Xanthosine + H2O <=> Xanthine + D-Ribose (R02143, EC 3.2.2.1). Catalysed by purine nucleosidase: ASU32_11545.
Xanthosine <=> Xanthine. Xanthosine + Orthophosphate <=> Xanthine + alpha-D-Ribose 1-phosphate (R02297, EC 2.4.2.1). Catalysed by purine-nucleoside phosphorylase: ASU32_18155; purine-nucleoside phosphorylase: ASU32_01410.
ATP => AMP. ATP + H2O <=> AMP + Diphosphate (R00087, EC 3.6.1.9). Catalysed by nucleoside triphosphate diphosphatase: ASU32_05550.
GTP => GMP. GTP + H2O <=> GMP + Diphosphate (R00426, EC 3.6.1.9). Catalysed by nucleoside triphosphate diphosphatase: ASU32_05550.
UTP => UMP. UTP + H2O <=> UMP + Diphosphate (R00662, EC 3.6.1.9, 3.6.1.-). Catalysed by nucleoside triphosphate diphosphatase: ASU32_05550; nucleoside triphosphate pyrophosphatase: ASU32_17855.
CTP => CMP. CTP + H2O <=> CMP + Diphosphate (R00515, EC 3.6.1.9, 3.6.1.-). Catalysed by nucleoside triphosphate diphosphatase: ASU32_05550; nucleoside triphosphate pyrophosphatase: ASU32_17855.
Guanosine => Guanine. Guanosine + H2O <=> Guanine + D-Ribose (R01677, EC 3.2.2.1). Catalysed by purine nucleosidase: ASU32_11545.
XTP => Xanthosine 5'-phosphate. XTP + H2O <=> Xanthosine 5'-phosphate + Diphosphate (R02720, EC 3.6.1.66). Catalysed by XTP/dITP diphosphohydrolase: ASU32_07365.
dIDP <=> dITP. ATP + dIDP <=> ADP + dITP (R03530, EC 2.7.4.6). Catalysed by nucleoside-diphosphate kinase: ASU32_08315.
dITP => 2'-Deoxyinosine 5'-phosphate. dITP + H2O <=> 2'-Deoxyinosine 5'-phosphate + Diphosphate (R03531, EC 3.6.1.66). Catalysed by XTP/dITP diphosphohydrolase: ASU32_07365.
2'-Deoxyinosine 5'-phosphate => Deoxyinosine. 2'-Deoxyinosine 5'-phosphate + H2O <=> Deoxyinosine + Orthophosphate (R12958, EC 3.1.3.5). Catalysed by 5'-nucleotidase: ASU32_11715; 5'-nucleotidase: ASU32_02860.
Deoxyinosine <=> Hypoxanthine. Deoxyinosine + Orthophosphate <=> Hypoxanthine + 2-Deoxy-D-ribose 1-phosphate (R02748, EC 2.4.2.1). Catalysed by purine-nucleoside phosphorylase: ASU32_18155; purine-nucleoside phosphorylase: ASU32_01410.
IDP <=> ITP. ATP + IDP <=> ADP + ITP (R00722, EC 2.7.4.6). Catalysed by nucleoside-diphosphate kinase: ASU32_08315.
dAMP <=> dADP. ATP + dAMP <=> ADP + dADP (R01547, EC 2.7.4.3). Catalysed by adenylate kinase: ASU32_19685.
dAMP => Deoxyadenosine. dAMP + H2O <=> Deoxyadenosine + Orthophosphate (R02088, EC 3.1.3.5). Catalysed by 5'-nucleotidase: ASU32_11715; 5'-nucleotidase: ASU32_02860.
Deoxyadenosine => Deoxyinosine. Deoxyadenosine + H2O <=> Deoxyinosine + Ammonia (R02556, EC 3.5.4.4). Catalysed by adenosine deaminase: ASU32_18190.
Deoxyadenosine <=> Adenine. Deoxyadenosine + Orthophosphate <=> Adenine + 2-Deoxy-D-ribose 1-phosphate (R02557, EC 2.4.2.1). Catalysed by purine-nucleoside phosphorylase: ASU32_18155; purine-nucleoside phosphorylase: ASU32_01410.

Name of this pathway: Nucleotide metabolism - Tsukamurella tyrosinosolvens
KEGG pathway tsm01232
Class: Pathway map

Modules complete in this genome
Adenine ribonucleotide biosynthesis, IMP => ADP,ATP (M00049)
Guanine ribonucleotide biosynthesis, IMP => GDP,GTP (M00050)
Pyrimidine ribonucleotide biosynthesis, UMP => UDP/UTP,CDP/CTP (M00052)
Deoxyribonucleotide biosynthesis, ADP/GDP/CDP/UDP => dATP/dGTP/dCTP/dUTP (M00053)
Pyrimidine deoxyribonucleotide biosynthesis, UDP => dTTP (M00938)
Guanine ribonucleotide degradation, GMP => Urate (M00959)
Adenine ribonucleotide degradation, AMP => Urate (M00958)
